Murein Biosynthesis in an organism or community that the file does not name
Subsystem of SRR9220043.asm1 (Gibbons-Lab/2021_microbiome_course_data), a genome-scale metabolic model of an organism or community that the file does not name. It holds 6 reactions and 4 genes.
The model file names no subsystems; reactions are grouped by the subsystem or pathway that their identifiers have in BiGG, VMH, KEGG or MetaCyc, so a group may be only a fragment of its pathway.

reaction | equation | compartment | EC | gene rule | PMID
N-Acetylneuraminate pyruvate-lyase | N-Acetyl-D-mannosamine + H2O + Phosphoenolpyruvate <=> N-Acetylneuraminate + Phosphate | cytosol | 2.5.1.56 | - | -
Murein D,D-carboxypeptidase (murein5p3p) (periplasm) | H2O + Two linked disacharide pentapeptide and tripeptide murein units (uncrosslinked, middle of chain) => D-Alanine + Two linked disacharide tetrapeptide and tripeptide murein units (uncrosslinked, middle of chain) | periplasm | 3.4.16.4 | - | -
Murein polymerizing transglycosylase | 2 Undecaprenyl-diphospho-N-acetylmuramoyl-(N-acetylglucosamine)-L-ala-D-glu-meso-2,6-diaminopimeloyl-D-ala-D-ala [cytosol] => 2 H+ [cytosol] + Two linked disacharide pentapeptide murein units (uncrosslinked, middle of chain) [periplasm] + 2 Undecaprenyl diphosphate [cytosol] | several | - | k141_11_129 or k141_17_39 or k141_21_90 or k141_8_52 or (k141_11_129 and k141_21_90) or (k141_11_129 and k141_8_52) | -
Murein crosslinking transpeptidase 1A:(A2pm->D-ala) (periplasm) | Two linked disacharide pentapeptide murein units (uncrosslinked, middle of chain) => D-Alanine + Two disacharide linked murein units, pentapeptide crosslinked tetrapeptide (A2pm->D-ala) (middle of chain) | periplasm | - | k141_17_39 or k141_21_90 or k141_8_52 | -
Murein L,D-carboxypeptidase (murein5px4p) (periplasm) | H2O + Two disacharide linked murein units, pentapeptide crosslinked tetrapeptide (A2pm->D-ala) (middle of chain) => D-Alanyl-D-alanine + Two disacharide linked murein units, tripeptide crosslinked tetrapeptide (A2pm->D-ala) (middle of chain) | periplasm | 3.4.17.13 | - | -
Murein crosslinking transpeptidase 1B:(A2pm->A2pm) (periplasm) | Two linked disacharide pentapeptide murein units (uncrosslinked, middle of chain) => D-Alanyl-D-alanine + Two disacharide linked murein units, pentapeptide corsslinked tripeptide (A2pm->A2pm) (middle of chain) | periplasm | - | k141_17_39 or k141_21_90 or k141_8_52 | -